Pathway: Metabolic pathways - Burkholderia cenocepacia J2315 (part 5 of 11)
KEGG pathway bcj01100
Organism: Burkholderia cenocepacia J2315 (Prokaryotes > Bacteria > Betaproteobacteria > Burkholderia)
Projected from a reference pathway through KEGG orthologs, so not all of it need apply to this organism.

## GABA biosynthesis, eukaryotes, putrescine => GABA (module M00135, complete in this genome)
Step 3: N4-Acetylaminobutanal <=> 4-Acetamidobutanoate. N4-Acetylaminobutanal + NAD+ + H2O <=> 4-Acetamidobutanoate + NADH + H+ (R05050, EC 1.2.1.3). Catalysed by aldehyde dehydrogenase (NAD+): BCAL1831, BCAL2623, BCAS0138, BCAS0277, BCAS0396.
Step 4: 4-Acetamidobutanoate <=> 4-Aminobutanoate. Reaction R01987. No gene is listed for this step.

## Glutathione biosynthesis, glutamate => glutathione (module M00118, complete in this genome)
Step 1: L-Glutamate <=> gamma-L-Glutamyl-L-cysteine. ATP + L-Glutamate + L-Cysteine <=> ADP + Orthophosphate + gamma-L-Glutamyl-L-cysteine (R00894, EC 6.3.2.2). Catalysed by glutamate---cysteine ligase: BCAL0439, gshA (BCAL0731); glutamate---cysteine ligase / carboxylate-amine ligase: BCAL0002.
Step 2: gamma-L-Glutamyl-L-cysteine <=> Glutathione. ATP + gamma-L-Glutamyl-L-cysteine + Glycine <=> ADP + Orthophosphate + Glutathione (R00497, EC 6.3.2.3). Catalysed by glutathione synthase: gshB (BCAL0732).

## Anthranilate degradation, anthranilate => catechol (module M00637, complete in this genome)
Step 1: Anthranilate <=> Catechol. Anthranilate + Oxygen + NADH + H+ <=> Catechol + Ammonia + CO2 + NAD+ (R00823, EC 1.14.12.1). Catalysed by anthranilate 1,2-dioxygenase large subunit: BCAM0810; anthranilate 1,2-dioxygenase small subunit: BCAM0811; anthranilate 1,2-dioxygenase ferredoxin component: BCAM0812; anthranilate 1,2-dioxygenase ferredoxin reductase component: BCAM0813. Alternatively: Anthranilate + Oxygen + NADPH + H+ <=> Catechol + Ammonia + CO2 + NADP+ (R00825, EC 1.14.12.1). Catalysed by anthranilate 1,2-dioxygenase large subunit: BCAM0810; anthranilate 1,2-dioxygenase small subunit: BCAM0811; anthranilate 1,2-dioxygenase ferredoxin component: BCAM0812; anthranilate 1,2-dioxygenase ferredoxin reductase component: BCAM0813.

## Phosphate acetyltransferase-acetate kinase pathway, acetyl-CoA => acetate (module M00579, complete in this genome)
Step 1: Acetyl-CoA <=> Acetyl phosphate. Acetyl-CoA + Orthophosphate <=> CoA + Acetyl phosphate (R00230, EC 2.3.1.8). Catalysed by phosphate acetyltransferase: BCAM0298, BCAM1181.
Step 2: Acetyl phosphate <=> Acetate. ATP + Acetate <=> ADP + Acetyl phosphate (R00315, EC 2.7.2.1). Catalysed by acetate kinase: BCAM0293.

## Proline degradation, proline => glutamate (module M00970, complete in this genome)
Step 1: L-Proline <=> (S)-1-Pyrroline-5-carboxylate. L-Proline + Quinone <=> (S)-1-Pyrroline-5-carboxylate + Hydroquinone (R01253, EC 1.5.5.2). Catalysed by RHH-type transcriptional regulator, proline utilization regulon repressor / proline dehydrogenase / delta 1-pyrroline-5-carboxylate dehydrogenase: putA (BCAL0042).
Step 2: (S)-1-Pyrroline-5-carboxylate <=> L-Glutamate 5-semialdehyde. L-Glutamate 5-semialdehyde <=> (S)-1-Pyrroline-5-carboxylate + H2O (R03314). Non-enzymatic.
Step 3: L-Glutamate 5-semialdehyde <=> L-Glutamate. L-Glutamate 5-semialdehyde + NADP+ + H2O <=> L-Glutamate + NADPH + H+ (R13148, EC 1.2.1.88). Catalysed by RHH-type transcriptional regulator, proline utilization regulon repressor / proline dehydrogenase / delta 1-pyrroline-5-carboxylate dehydrogenase: putA.

## UDP-Galf biosynthesis, UDP-Glc => UDP-Galf (module M01004, complete in this genome)
Step 1: UDP-glucose <=> UDP-alpha-D-galactose (R00291, EC 5.1.3.2). Catalysed by UDP-glucose 4-epimerase: galE (BCAL3117).
Step 2: UDP-alpha-D-galactose <=> UDP-alpha-D-galactofuranose (R00505, EC 5.4.99.9). Catalysed by UDP-galactopyranose mutase: BCAL3235.

## Catechol meta-cleavage, catechol => acetyl-CoA / 4-methylcatechol => propanoyl-CoA (module M00569, partly present)
Step 1: Catechol <=> 2-Hydroxymuconate semialdehyde. Reaction R00816. No gene is listed for this step.
Step 2: 2-Hydroxymuconate semialdehyde <=> 2-Hydroxymuconate. 2-Hydroxymuconate semialdehyde + NAD+ + H2O <=> 2-Hydroxymuconate + NADH + H+ (R02762, EC 1.2.1.85). Catalysed by aminomuconate-semialdehyde/2-hydroxymuconate-6-semialdehyde dehydrogenase: nbaE (BCAM2132).
Step 3: 2-Hydroxymuconate <=> gamma-Oxalocrotonate (R03966, EC 5.3.2.6). Catalysed by 4-oxalocrotonate tautomerase: BCAM0646, BCAM0887, BCAM1821, BCAS0173.
Step 4: gamma-Oxalocrotonate <=> 2-Hydroxy-2,4-pentadienoate. gamma-Oxalocrotonate <=> 2-Hydroxy-2,4-pentadienoate + CO2 (R02602, EC 4.1.1.77). Catalysed by 2-oxo-3-hexenedioate decarboxylase: BCAM2123.
Step 5: 2-Hydroxy-2,4-pentadienoate <=> 4-Hydroxy-2-oxopentanoate. 2-Hydroxy-2,4-pentadienoate + H2O <=> 4-Hydroxy-2-oxopentanoate (R02601, EC 4.2.1.80). Catalysed by 2-keto-4-pentenoate hydratase: mhpD (BCAM2124); 2-oxopent-4-enoate/cis-2-oxohex-4-enoate hydratase: BCAM1613.
Step 6: 4-Hydroxy-2-oxopentanoate <=> Pyruvate + Acetaldehyde. Acetaldehyde + Pyruvate <=> 4-Hydroxy-2-oxopentanoate (R00750, EC 4.1.3.39). Catalysed by 4-hydroxy 2-oxovalerate aldolase: BCAM2121; 4-hydroxy-2-oxovalerate/4-hydroxy-2-oxohexanoate aldolase: bphI (BCAM1615).
Step 7: Acetaldehyde <=> Acetyl-CoA. Acetaldehyde + CoA + NAD+ <=> Acetyl-CoA + NADH + H+ (R00228, EC 1.2.1.10). Catalysed by acetaldehyde dehydrogenase: BCAM2122; acetaldehyde/propanal dehydrogenase: mhpF (BCAM1614).
Step 8: New starting compound: 4-Methylcatechol <=> 2-Hydroxy-5-methyl-cis,cis-muconic semialdehyde. Reaction R05295. No gene is listed for this step.
Step 9: 2-Hydroxy-5-methyl-cis,cis-muconic semialdehyde <=> 2-Hydroxy-5-methyl-cis,cis-muconate. 2-Hydroxy-5-methyl-cis,cis-muconic semialdehyde + NAD+ + H2O <=> 2-Hydroxy-5-methyl-cis,cis-muconate + NADH + H+ (R05353, EC 1.2.1.85). Catalysed by aminomuconate-semialdehyde/2-hydroxymuconate-6-semialdehyde dehydrogenase: nbaE.
Step 10: 2-Hydroxy-5-methyl-cis,cis-muconate <=> 2-Oxo-5-methyl-cis-muconate (R05389, EC 5.3.2.6). Catalysed by 4-oxalocrotonate tautomerase: BCAM0646, BCAM0887, BCAM1821, BCAS0173.
Step 11: 2-Oxo-5-methyl-cis-muconate <=> 2-Hydroxy-cis-hex-2,4-dienoate. 2-Oxo-5-methyl-cis-muconate <=> 2-Hydroxy-cis-hex-2,4-dienoate + CO2 (R05374, EC 4.1.1.77). Catalysed by 2-oxo-3-hexenedioate decarboxylase: BCAM2123.
Step 12: 2-Hydroxy-cis-hex-2,4-dienoate <=> 4-Hydroxy-2-oxohexanoic acid. 2-Hydroxy-cis-hex-2,4-dienoate + H2O <=> 4-Hydroxy-2-oxohexanoic acid (R05864, EC 4.2.1.132). Catalysed by 2-oxopent-4-enoate/cis-2-oxohex-4-enoate hydratase: BCAM1613.
Step 13: 4-Hydroxy-2-oxohexanoic acid <=> Pyruvate + Propanal. Propanal + Pyruvate <=> 4-Hydroxy-2-oxohexanoic acid (R05298, EC 4.1.3.43). Catalysed by 4-hydroxy-2-oxovalerate/4-hydroxy-2-oxohexanoate aldolase: bphI.
Step 14: Propanal <=> Propanoyl-CoA. Propanal + NAD+ + CoA <=> Propanoyl-CoA + NADH + H+ (R09097, EC 1.2.1.87). Catalysed by acetaldehyde/propanal dehydrogenase: mhpF.

## Cobalamin biosynthesis, anaerobic, uroporphyrinogen III => sirohydrochlorin => cobyrinate a,c-diamide (module M00924, partly present)
Step 1: Uroporphyrinogen III <=> Precorrin 2. 2 S-Adenosyl-L-methionine + Uroporphyrinogen III <=> 2 S-Adenosyl-L-homocysteine + Precorrin 2 (R03194, EC 2.1.1.107). Catalysed by uroporphyrin-III C-methyltransferase: cobA (BCAL1708), BCAL2680, BCAM1687; uroporphyrinogen III methyltransferase / synthase: BCAL2629.
Step 2: Precorrin 2 <=> Sirohydrochlorin. Reaction R03947. No gene is listed for this step.
Step 3: Sirohydrochlorin <=> Cobalt-sirohydrochlorin. Sirohydrochlorin + Cobalt ion <=> Cobalt-sirohydrochlorin + 2 H+ (R05807, EC 4.99.1.3). Catalysed by sirohydrochlorin cobaltochelatase: BCAL2679.
Step 4: Cobalt-sirohydrochlorin <=> Cobalt-factor III. Cobalt-sirohydrochlorin + S-Adenosyl-L-methionine <=> Cobalt-factor III + S-Adenosyl-L-homocysteine (R05808, EC 2.1.1.151). Catalysed by precorrin-2/cobalt-factor-2 C20-methyltransferase: cobI (BCAL1724).
Step 5: Cobalt-factor III <=> Cobalt-precorrin 4. S-Adenosyl-L-methionine + Cobalt-factor III + Reduced acceptor <=> S-Adenosyl-L-homocysteine + Cobalt-precorrin 4 + Acceptor (R11580, EC 2.1.1.272). Catalysed by cobalt-precorrin 5A hydrolase / cobalt-factor III methyltransferase / precorrin-3B C17-methyltransferase: cobJ (BCAL1723).
Step 6: Cobalt-precorrin 4 <=> Cobalt-precorrin 5A. Cobalt-precorrin 4 + S-Adenosyl-L-methionine <=> Cobalt-precorrin 5A + S-Adenosyl-L-homocysteine (R05810, EC 2.1.1.271). Catalysed by precorrin-4/cobalt-precorrin-4 C11-methyltransferase: cobM (BCAL1730).
Step 7: Cobalt-precorrin 5A <=> Cobalt-precorrin 5B. Cobalt-precorrin 5A + H2O <=> Cobalt-precorrin 5B + Acetaldehyde (R07772, EC 3.7.1.12). Catalysed by cobalt-precorrin 5A hydrolase: BCAL1707; cobalt-precorrin 5A hydrolase / cobalt-factor III methyltransferase / precorrin-3B C17-methyltransferase: cobJ.
Step 8: Cobalt-precorrin 5B <=> Cobalt-precorrin 6. Cobalt-precorrin 5B + S-Adenosyl-L-methionine <=> Cobalt-precorrin 6 + S-Adenosyl-L-homocysteine (R07773, EC 2.1.1.195). Catalysed by cobalt-precorrin-5B (C1)-methyltransferase: BCAL1728.
Step 9: Cobalt-precorrin 6 <=> Cobalt-dihydro-precorrin 6. Cobalt-precorrin 6 + NADH + H+ <=> Cobalt-dihydro-precorrin 6 + NAD+ (R05812, EC 1.3.1.106). Catalysed by precorrin-6A/cobalt-precorrin-6A reductase: cobK (BCAL1729).
Step 10: Cobalt-dihydro-precorrin 6 <=> Cobalt-precorrin 7. Cobalt-dihydro-precorrin 6 + S-Adenosyl-L-methionine <=> Cobalt-precorrin 7 + S-Adenosyl-L-homocysteine + CO2 (R07774, EC 2.1.1.196). Catalysed by precorrin-6B C5,15-methyltransferase / cobalt-precorrin-6B C5,C15-methyltransferase: cobL (BCAL1727).
Step 11: Cobalt-precorrin 7 <=> Cobalt-precorrin 8. Cobalt-precorrin 7 + S-Adenosyl-L-methionine <=> Cobalt-precorrin 8 + S-Adenosyl-L-homocysteine (R07775, EC 2.1.1.289). Catalysed by precorrin-6B C5,15-methyltransferase / cobalt-precorrin-6B C5,C15-methyltransferase: cobL.
Step 12: Cobalt-precorrin 8 <=> Cobyrinate (R05814, EC 5.4.99.60). Catalysed by precorrin-8X/cobalt-precorrin-8 methylmutase: cobH (BCAL1725).
Step 13: Cobyrinate <=> Cob(II)yrinate a,c diamide. Cobyrinate + 2 L-Glutamine + 2 ATP + 2 H2O <=> Cob(II)yrinate a,c diamide + 2 L-Glutamate + 2 ADP + 2 Orthophosphate (R05815, EC 6.3.5.11). Catalysed by cobyrinic acid a,c-diamide synthase: cobB (BCAL1705).

## Cobalamin biosynthesis, aerobic, uroporphyrinogen III => precorrin 2 => cobyrinate a,c-diamide (module M00925, partly present)
Step 1: Uroporphyrinogen III <=> Precorrin 2. Reaction R03194 (cobA, BCAL2680, BCAM1687, BCAL2629), as in step 1 of module M00924.
Step 2: Precorrin 2 <=> Precorrin 3A. S-Adenosyl-L-methionine + Precorrin 2 <=> S-Adenosyl-L-homocysteine + Precorrin 3A + H+ (R03948, EC 2.1.1.130). Catalysed by precorrin-2/cobalt-factor-2 C20-methyltransferase: cobI.
Step 3: Precorrin 3A <=> Precorrin 3B. Precorrin 3A + Oxygen + NADH + H+ <=> Precorrin 3B + NAD+ + H2O (R05217, EC 1.14.13.83). Catalysed by precorrin-3B synthase: BCAL1726.
Step 4: Precorrin 3B <=> Precorrin 4. S-Adenosyl-L-methionine + Precorrin 3B <=> S-Adenosyl-L-homocysteine + Precorrin 4 (R05180, EC 2.1.1.131). Catalysed by cobalt-precorrin 5A hydrolase / cobalt-factor III methyltransferase / precorrin-3B C17-methyltransferase: cobJ.
Step 5: Precorrin 4 <=> Precorrin 5. S-Adenosyl-L-methionine + Precorrin 4 <=> S-Adenosyl-L-homocysteine + Precorrin 5 (R05181, EC 2.1.1.133). Catalysed by precorrin-4/cobalt-precorrin-4 C11-methyltransferase: cobM.
Step 6: Precorrin 5 <=> Precorrin 6X. Reaction R05219. No gene is listed for this step.
Step 7: Precorrin 6X <=> Precorrin 6Y. Precorrin 6Y + NADP+ <=> Precorrin 6X + NADPH + H+ (R05150, EC 1.3.1.54). Catalysed by precorrin-6A/cobalt-precorrin-6A reductase: cobK.
Step 8: Precorrin 6Y <=> Precorrin 8X. 2 S-Adenosyl-L-methionine + Precorrin 6Y <=> 2 S-Adenosyl-L-homocysteine + Precorrin 8X + CO2 (R05149, EC 2.1.1.132). Catalysed by precorrin-6B C5,15-methyltransferase / cobalt-precorrin-6B C5,C15-methyltransferase: cobL.
Step 9: Precorrin 8X <=> Hydrogenobyrinate (R05177, EC 5.4.99.61). Catalysed by precorrin-8X/cobalt-precorrin-8 methylmutase: cobH.
Step 10: Hydrogenobyrinate <=> Hydrogenobyrinate a,c diamide. Hydrogenobyrinate + 2 L-Glutamine + 2 ATP + 2 H2O <=> Hydrogenobyrinate a,c diamide + 2 Orthophosphate + 2 L-Glutamate + 2 ADP (R05224, EC 6.3.5.9). Catalysed by cobyrinic acid a,c-diamide synthase: cobB.
Step 11: Hydrogenobyrinate a,c diamide <=> Cob(II)yrinate a,c diamide. Hydrogenobyrinate a,c diamide + Cobalt ion + ATP + H2O <=> Cob(II)yrinate a,c diamide + Orthophosphate + ADP + H+ (R05227, EC 6.6.1.2). Catalysed by cobaltochelatase CobN: BCAL1711; cobaltochelatase CobS: cobS (BCAM1178); cobaltochelatase CobT: BCAM1179.

## KDO2-lipid A biosynthesis, Raetz pathway, LpxL-LpxM type (module M00060, partly present)
Step 1: UDP-N-acetyl-alpha-D-glucosamine <=> UDP-3-O-(3-hydroxytetradecanoyl)-N-acetylglucosamine. (3R)-3-Hydroxytetradecanoyl-[acyl-carrier protein] + UDP-N-acetyl-alpha-D-glucosamine <=> Acyl-carrier protein + UDP-3-O-(3-hydroxytetradecanoyl)-N-acetylglucosamine (R04567, EC 2.3.1.129). Catalysed by UDP-N-acetylglucosamine acyltransferase: lpxA (BCAL2079).
Step 2: UDP-3-O-(3-hydroxytetradecanoyl)-N-acetylglucosamine <=> UDP-3-O-(3-hydroxytetradecanoyl)-D-glucosamine. UDP-3-O-(3-hydroxytetradecanoyl)-N-acetylglucosamine + H2O <=> UDP-3-O-(3-hydroxytetradecanoyl)-D-glucosamine + Acetate (R04587, EC 3.5.1.108). Catalysed by UDP-3-O-[3-hydroxymyristoyl] N-acetylglucosamine deacetylase: wcbS (BCAL3219), envA (BCAL3455).
Step 3: UDP-3-O-(3-hydroxytetradecanoyl)-D-glucosamine <=> UDP-2,3-bis(3-hydroxytetradecanoyl)glucosamine. UDP-3-O-(3-hydroxytetradecanoyl)-D-glucosamine + (3R)-3-Hydroxytetradecanoyl-[acyl-carrier protein] <=> UDP-2,3-bis(3-hydroxytetradecanoyl)glucosamine + Acyl-carrier protein (R04550, EC 2.3.1.191). Catalysed by UDP-3-O-[3-hydroxymyristoyl] glucosamine N-acyltransferase: lpxD (BCAL2081).
Step 4: UDP-2,3-bis(3-hydroxytetradecanoyl)glucosamine <=> Lipid X. UDP-2,3-bis(3-hydroxytetradecanoyl)glucosamine + H2O <=> UMP + Lipid X (R04549, EC 3.6.1.54). Catalysed by UDP-2,3-diacylglucosamine hydrolase: BCAL2154.
Step 5: UDP-2,3-bis(3-hydroxytetradecanoyl)glucosamine + Lipid X <=> Lipid A disaccharide. UDP-2,3-bis(3-hydroxytetradecanoyl)glucosamine + Lipid X <=> UDP + Lipid A disaccharide (R04606, EC 2.4.1.182). Catalysed by lipid-A-disaccharide synthase: BCAL2078.
Step 6: Lipid A disaccharide <=> 2,3,2'3'-Tetrakis(3-hydroxytetradecanoyl)-D-glucosaminyl-1,6-beta-D-glucosamine 1,4'-bisphosphate. ATP + Lipid A disaccharide <=> ADP + 2,3,2'3'-Tetrakis(3-hydroxytetradecanoyl)-D-glucosaminyl-1,6-beta-D-glucosamine 1,4'-bisphosphate (R04657, EC 2.7.1.130). Catalysed by tetraacyldisaccharide 4'-kinase: BCAL2759.
Step 7: 2,3,2'3'-Tetrakis(3-hydroxytetradecanoyl)-D-glucosaminyl-1,6-beta-D-glucosamine 1,4'-bisphosphate <=> 3-Deoxy-D-manno-octulosonyl-lipid IV(A). 2,3,2'3'-Tetrakis(3-hydroxytetradecanoyl)-D-glucosaminyl-1,6-beta-D-glucosamine 1,4'-bisphosphate + CMP-3-deoxy-D-manno-octulosonate <=> 3-Deoxy-D-manno-octulosonyl-lipid IV(A) + CMP (R04658, EC 2.4.99.12). Catalysed by 3-deoxy-D-manno-octulosonic-acid transferase: waaA (BCAL3110).
Step 8: 3-Deoxy-D-manno-octulosonyl-lipid IV(A) <=> KDO2-lipid IVA. 3-Deoxy-D-manno-octulosonyl-lipid IV(A) + CMP-3-deoxy-D-manno-octulosonate <=> KDO2-lipid IVA + CMP (R05074, EC 2.4.99.13). Catalysed by 3-deoxy-D-manno-octulosonic-acid transferase: waaA.
Step 9: KDO2-lipid IVA <=> Lauroyl-KDO2-lipid IV(A). Dodecanoyl-[acyl-carrier protein] + KDO2-lipid IVA <=> Lauroyl-KDO2-lipid IV(A) + Acyl-carrier protein (R05146, EC 2.3.1.241). Catalysed by Kdo2-lipid IVA lauroyltransferase/acyltransferase: BCAL0508.
Step 10: Lauroyl-KDO2-lipid IV(A) <=> KDO2-lipid A. Reaction R05075. No gene is listed for this step.

## Methionine biosynthesis, aspartate => homoserine => methionine (module M00017, partly present)
Step 1: L-Aspartate <=> 4-Phospho-L-aspartate. Reaction R00480 (ask), as in step 1 of module M00016.
Step 2: 4-Phospho-L-aspartate <=> L-Aspartate 4-semialdehyde. Reaction R02291 (asd), as in step 2 of module M00016.
Step 3: L-Aspartate 4-semialdehyde <=> L-Homoserine. Reaction R01773 (hom), as in step 3 of module M00018. Alternatively: Reaction R01775 (hom), as in step 3 of module M00018.
Step 4: L-Homoserine <=> O-Succinyl-L-homoserine. Succinyl-CoA + L-Homoserine <=> CoA + O-Succinyl-L-homoserine (R01777, EC 2.3.1.46). Catalysed by homoserine O-acetyltransferase/O-succinyltransferase: metX (BCAL0493).
Step 5: O-Succinyl-L-homoserine <=> L-Cystathionine. Reaction R03260. No gene is listed for this step.
Step 6: From the product of step 3: L-Homoserine <=> O-Phospho-L-homoserine. Reaction R01771 (BCAM0899), as in step 4 of module M00018.
Step 7: O-Phospho-L-homoserine <=> L-Cystathionine. Reaction R13363. No gene is listed for this step.
Step 8: L-Cystathionine <=> L-Homocysteine. L-Cystathionine + H2O <=> L-Homocysteine + Ammonia + Pyruvate (R01286, EC 4.4.1.13). Catalysed by cysteine-S-conjugate beta-lyase: BCAL1853, metC (BCAM0463).
Step 9: L-Homocysteine <=> L-Methionine. 5-Methyltetrahydrofolate + L-Homocysteine <=> Tetrahydrofolate + L-Methionine (R00946, EC 2.1.1.13). Catalysed by 5-methyltetrahydrofolate--homocysteine methyltransferase: metH1 (BCAL0681), metH2 (BCAL0682). Alternatively: 5-Methyltetrahydropteroyltri-L-glutamate + L-Homocysteine <=> Tetrahydropteroyltri-L-glutamate + L-Methionine (R04405, EC 2.1.1.14). Catalysed by 5-methyltetrahydropteroyltriglutamate--homocysteine methyltransferase: metE (BCAM2484).

## Reductive citrate cycle (Arnon-Buchanan cycle) (module M00173, partly present)
Step 1: Acetyl-CoA <=> Pyruvate. Reaction R01196 or R10866. No gene is listed for this step.
Step 2: Pyruvate <=> Phosphoenolpyruvate. ATP + Pyruvate + H2O <=> AMP + Phosphoenolpyruvate + Orthophosphate (R00199, EC 2.7.9.2). Catalysed by pyruvate, water dikinase: ppsA (BCAL2074).
Step 3: Phosphoenolpyruvate <=> Oxaloacetate. Orthophosphate + Oxaloacetate <=> H2O + Phosphoenolpyruvate + CO2 (R00345, EC 4.1.1.31). Catalysed by phosphoenolpyruvate carboxylase: BCAL2631.
Step 4: Oxaloacetate <=> (S)-Malate. Reaction R00342 (mdh), as in step 10 of module M00009.
Step 5: (S)-Malate <=> Fumarate. Reaction R01082 (BCAL2287, fumC), as in step 9 of module M00009.
Step 6: Fumarate <=> Succinate. Reaction R02164 (sdhA, sdhB, BCAM0967, BCAM0968), as in step 8 of module M00009.
Step 7: Succinate <=> Succinyl-CoA. Reaction R00405 (sucD, sucC), as in step 7 of module M00009.
Step 8: Succinyl-CoA <=> 2-Oxoglutarate. Reaction R01197. No gene is listed for this step.
Step 9: 2-Oxoglutarate <=> Isocitrate. Reaction R00267 (BCAL2735, BCAL2736), as in step 3 of module M00009.
Step 10: Isocitrate <=> cis-Aconitate. Reaction R01900 (citB, acnB), as in step 2 of module M00009.
Step 11: cis-Aconitate <=> Citrate. Reaction R01325 (citB, acnB), as in step 2 of module M00009.
Step 12: Citrate <=> (3S)-Citryl-CoA. Reaction R01322. No gene is listed for this step.
Step 13: (3S)-Citryl-CoA <=> Oxaloacetate + Acetyl-CoA. Reaction R00354. No gene is listed for this step.

## C5 isoprenoid biosynthesis, non-mevalonate pathway (module M00096, partly present)
Step 1: D-Glyceraldehyde 3-phosphate + Pyruvate <=> 1-Deoxy-D-xylulose 5-phosphate. Pyruvate + D-Glyceraldehyde 3-phosphate <=> 1-Deoxy-D-xylulose 5-phosphate + CO2 (R05636, EC 2.2.1.7). Catalysed by 1-deoxy-D-xylulose-5-phosphate synthase: dxs (BCAM0911).
Step 2: 1-Deoxy-D-xylulose 5-phosphate <=> 2-C-Methyl-D-erythritol 4-phosphate. 2-C-Methyl-D-erythritol 4-phosphate + NADP+ <=> 1-Deoxy-D-xylulose 5-phosphate + NADPH + H+ (R05688, EC 1.1.1.267). Catalysed by 1-deoxy-D-xylulose-5-phosphate reductoisomerase: dxr (BCAL2085).
Step 3: 2-C-Methyl-D-erythritol 4-phosphate <=> 4-(Cytidine 5'-diphospho)-2-C-methyl-D-erythritol. 2-C-Methyl-D-erythritol 4-phosphate + CTP <=> 4-(Cytidine 5'-diphospho)-2-C-methyl-D-erythritol + Diphosphate (R05633, EC 2.7.7.60). Catalysed by 2-C-methyl-D-erythritol 4-phosphate cytidylyltransferase: ispD (BCAL2016).
Step 4: 4-(Cytidine 5'-diphospho)-2-C-methyl-D-erythritol <=> 2-Phospho-4-(cytidine 5'-diphospho)-2-C-methyl-D-erythritol. 4-(Cytidine 5'-diphospho)-2-C-methyl-D-erythritol + ATP <=> 2-Phospho-4-(cytidine 5'-diphospho)-2-C-methyl-D-erythritol + ADP (R05634, EC 2.7.1.148). Catalysed by 4-diphosphocytidyl-2-C-methyl-D-erythritol kinase: BCAL0802.
Step 5: 2-Phospho-4-(cytidine 5'-diphospho)-2-C-methyl-D-erythritol <=> 2-C-Methyl-D-erythritol 2,4-cyclodiphosphate. 2-Phospho-4-(cytidine 5'-diphospho)-2-C-methyl-D-erythritol <=> 2-C-Methyl-D-erythritol 2,4-cyclodiphosphate + CMP (R05637, EC 4.6.1.12). Catalysed by 2-C-methyl-D-erythritol 2,4-cyclodiphosphate synthase: ispF (BCAL2015).
Step 6: 2-C-Methyl-D-erythritol 2,4-cyclodiphosphate <=> 1-Hydroxy-2-methyl-2-butenyl 4-diphosphate. 2-C-Methyl-D-erythritol 2,4-cyclodiphosphate + 2 Reduced ferredoxin <=> 1-Hydroxy-2-methyl-2-butenyl 4-diphosphate + H2O + 2 Oxidized ferredoxin (R08689, EC 1.17.7.1). Catalysed by (E)-4-hydroxy-3-methylbut-2-enyl-diphosphate synthase: BCAL1884. Alternatively: 1-Hydroxy-2-methyl-2-butenyl 4-diphosphate + H2O + Oxidized flavodoxin <=> 2-C-Methyl-D-erythritol 2,4-cyclodiphosphate + Reduced flavodoxin (R10859, EC 1.17.7.3). Catalysed by (E)-4-hydroxy-3-methylbut-2-enyl-diphosphate synthase: BCAL1884.
Step 7: 1-Hydroxy-2-methyl-2-butenyl 4-diphosphate <=> Isopentenyl diphosphate. 1-Hydroxy-2-methyl-2-butenyl 4-diphosphate + 2 Reduced ferredoxin + 2 H+ <=> Isopentenyl diphosphate + 2 Oxidized ferredoxin + H2O (R05884, EC 1.17.7.4). Catalysed by 4-hydroxy-3-methylbut-2-en-1-yl diphosphate reductase: ispH1 (BCAL2710), ispH2 (BCAM2738).
Step 8: Isopentenyl diphosphate <=> Dimethylallyl diphosphate. Reaction R01123. No gene is listed for this step.

## NAD biosynthesis, tryptophan => quinolinate => NAD (module M00912, partly present)
Step 1: L-Tryptophan <=> L-Formylkynurenine. L-Tryptophan + Oxygen <=> L-Formylkynurenine (R00678, EC 1.13.11.11). Catalysed by tryptophan 2,3-dioxygenase: BCAL2792.
Step 2: L-Formylkynurenine <=> L-Kynurenine. L-Formylkynurenine + H2O <=> Formate + L-Kynurenine (R01959, EC 3.5.1.9). Catalysed by arylformamidase: BCAL1752; arylformamidase: BCAL2790.
Step 3: L-Kynurenine <=> 3-Hydroxy-L-kynurenine. Reaction R01960. No gene is listed for this step.
Step 4: 3-Hydroxy-L-kynurenine <=> 3-Hydroxyanthranilate. 3-Hydroxy-L-kynurenine + H2O <=> 3-Hydroxyanthranilate + L-Alanine (R02668, EC 3.7.1.3). Catalysed by kynureninase: BCAL2791.
Step 5: 3-Hydroxyanthranilate <=> 2-Amino-3-carboxymuconate semialdehyde. 3-Hydroxyanthranilate + Oxygen <=> 2-Amino-3-carboxymuconate semialdehyde (R02665, EC 1.13.11.6). Catalysed by 3-hydroxyanthranilate 3,4-dioxygenase: nbaC (BCAM2130).
Step 6: 2-Amino-3-carboxymuconate semialdehyde <=> Quinolinate. Quinolinate + H2O <=> 2-Amino-3-carboxymuconate semialdehyde (R04293). Non-enzymatic.
Step 7: Quinolinate <=> Nicotinate D-ribonucleotide. Reaction R03348 (nadC), as in step 3 of module M00115.
Step 8: Nicotinate D-ribonucleotide <=> Deamino-NAD+. Reaction R03005 (BCAL2391, BCAM2080), as in step 4 of module M00115.
Step 9: Deamino-NAD+ <=> NAD+. Reaction R00189 (nadE), as in step 5 of module M00115. Alternatively: Reaction R00257 (BCAL2617), as in step 5 of module M00115.

## Pimeloyl-ACP biosynthesis, BioC-BioH pathway, malonyl-ACP => pimeloyl-ACP (module M00572, partly present)
Step 1: Malonyl-[acyl-carrier protein] <=> Malonyl-[acp] methyl ester. S-Adenosyl-L-methionine + Malonyl-[acyl-carrier protein] <=> S-Adenosyl-L-homocysteine + Malonyl-[acp] methyl ester (R09543, EC 2.1.1.197). Catalysed by malonyl-CoA O-methyltransferase: BCAL0747.
Step 2: Malonyl-[acp] methyl ester <=> 3-Ketoglutaryl-[acp] methyl ester. Malonyl-[acp] methyl ester + Malonyl-[acyl-carrier protein] <=> 3-Ketoglutaryl-[acp] methyl ester + CO2 + Acyl-carrier protein (R10115, EC 2.3.1.179, 2.3.1.41). Catalysed by 3-oxoacyl-[acyl-carrier-protein] synthase I: BCAL0838; 3-oxoacyl-[acyl-carrier-protein] synthase II: fabF2, fabF1.
Step 3: 3-Ketoglutaryl-[acp] methyl ester <=> 3-Hydroxyglutaryl-[acp] methyl ester. 3-Ketoglutaryl-[acp] methyl ester + NADPH + H+ <=> 3-Hydroxyglutaryl-[acp] methyl ester + NADP+ (R10116, EC 1.1.1.100). Catalysed by 3-oxoacyl-[acyl-carrier protein] reductase: BCAL0846, fabG2, BCAL1425, BCAL2386, BCAL2464, BCAL2624, BCAL2689, fabG1, BCAM0568, BCAM0640, BCAM2001.
Step 4: 3-Hydroxyglutaryl-[acp] methyl ester <=> Enoylglutaryl-[acp] methyl ester. 3-Hydroxyglutaryl-[acp] methyl ester <=> Enoylglutaryl-[acp] methyl ester + H2O (R10117, EC 4.2.1.59). Catalysed by 3-hydroxyacyl-[acyl-carrier-protein] dehydratase: fabZ.
Step 5: Enoylglutaryl-[acp] methyl ester <=> Glutaryl-[acp] methyl ester. Reaction R10118. No gene is listed for this step.
Step 6: Glutaryl-[acp] methyl ester <=> 3-Ketopimeloyl-[acp] methyl ester. Glutaryl-[acp] methyl ester + Malonyl-[acyl-carrier protein] <=> 3-Ketopimeloyl-[acp] methyl ester + CO2 + Acyl-carrier protein (R10119, EC 2.3.1.179, 2.3.1.41). Catalysed by 3-oxoacyl-[acyl-carrier-protein] synthase I: BCAL0838; 3-oxoacyl-[acyl-carrier-protein] synthase II: fabF2, fabF1.
Step 7: 3-Ketopimeloyl-[acp] methyl ester <=> 3-Hydroxypimeloyl-[acp] methyl ester. 3-Ketopimeloyl-[acp] methyl ester + NADPH + H+ <=> 3-Hydroxypimeloyl-[acp] methyl ester + NADP+ (R10120, EC 1.1.1.100). Catalysed by 3-oxoacyl-[acyl-carrier protein] reductase: BCAL0846, fabG2, BCAL1425, BCAL2386, BCAL2464, BCAL2624, BCAL2689, fabG1, BCAM0568, BCAM0640, BCAM2001.
Step 8: 3-Hydroxypimeloyl-[acp] methyl ester <=> Enoylpimeloyl-[acp] methyl ester. 3-Hydroxypimeloyl-[acp] methyl ester <=> Enoylpimeloyl-[acp] methyl ester + H2O (R10121, EC 4.2.1.59). Catalysed by 3-hydroxyacyl-[acyl-carrier-protein] dehydratase: fabZ.
Step 9: Enoylpimeloyl-[acp] methyl ester <=> Pimeloyl-[acyl-carrier protein] methyl ester. Reaction R10122. No gene is listed for this step.
Step 10: Pimeloyl-[acyl-carrier protein] methyl ester <=> Pimeloyl-[acyl-carrier protein]. Reaction R09725. No gene is listed for this step.

## Phenylacetate degradation, phenylaxetate => acetyl-CoA/succinyl-CoA (module M00878, partly present)
Step 1: Phenylacetic acid <=> Phenylacetyl-CoA. ATP + Phenylacetic acid + CoA <=> AMP + Diphosphate + Phenylacetyl-CoA (R02539, EC 6.2.1.30). Catalysed by phenylacetate-CoA ligase: paaK (BCAL0404), paaK (BCAM1711).
Step 2: Phenylacetyl-CoA <=> 2-(1,2-Epoxy-1,2-dihydrophenyl)acetyl-CoA. Phenylacetyl-CoA + Oxygen + NADPH + H+ <=> 2-(1,2-Epoxy-1,2-dihydrophenyl)acetyl-CoA + H2O + NADP+ (R09838, EC 1.14.13.149). Catalysed by ring-1,2-phenylacetyl-CoA epoxidase subunit PaaA: paaA (BCAL0216); ring-1,2-phenylacetyl-CoA epoxidase subunit PaaB: paaB (BCAL0215); ring-1,2-phenylacetyl-CoA epoxidase subunit PaaC: paaC (BCAL0214); ring-1,2-phenylacetyl-CoA epoxidase subunit PaaD: paaD (BCAL0213); ring-1,2-phenylacetyl-CoA epoxidase subunit PaaE: paaE (BCAL0212).
Step 3: 2-(1,2-Epoxy-1,2-dihydrophenyl)acetyl-CoA <=> 2-Oxepin-2(3H)-ylideneacetyl-CoA (R09837, EC 5.3.3.18). Catalysed by 2-(1,2-epoxy-1,2-dihydrophenyl)acetyl-CoA isomerase: paaG (BCAL0406).
Step 4: 2-Oxepin-2(3H)-ylideneacetyl-CoA <=> 3-Oxo-5,6-dehydrosuberyl-CoA semialdehyde. Reaction R09836. No gene is listed for this step.
Step 5: 3-Oxo-5,6-dehydrosuberyl-CoA semialdehyde <=> 3-Oxo-5,6-dehydrosuberyl-CoA. Reaction R09820. No gene is listed for this step.
Step 6: 3-Oxo-5,6-dehydrosuberyl-CoA <=> 5-Carboxy-2-pentenoyl-CoA. 3-Oxo-5,6-dehydrosuberyl-CoA + CoA <=> 5-Carboxy-2-pentenoyl-CoA + Acetyl-CoA (R09839, EC 2.3.1.223). Catalysed by 2-(1,2-epoxy-1,2-dihydrophenyl)acetyl-CoA isomerase: paaG.
Step 7: 5-Carboxy-2-pentenoyl-CoA <=> (3S)-3-Hydroxyadipyl-CoA. 5-Carboxy-2-pentenoyl-CoA + H2O <=> (3S)-3-Hydroxyadipyl-CoA (R06942, EC 4.2.1.17). Catalysed by enoyl-CoA hydratase: paaF.
Step 8: (3S)-3-Hydroxyadipyl-CoA <=> 3-Oxoadipyl-CoA. (3S)-3-Hydroxyadipyl-CoA + NAD+ <=> 3-Oxoadipyl-CoA + NADH + H+ (R06941, EC 1.1.1.157). Catalysed by 3-hydroxybutyryl-CoA dehydrogenase: BCAM0656, paaH (BCAM1712), hbD (BCAS0607).
Step 9: 3-Oxoadipyl-CoA <=> Succinyl-CoA. Succinyl-CoA + Acetyl-CoA <=> CoA + 3-Oxoadipyl-CoA (R00829, EC 2.3.1.16). Catalysed by acetyl-CoA acyltransferase: BCAL1977, BCAM1623, BCAM1629, BCAL0886.

## Formaldehyde assimilation, serine pathway (module M00346, partly present)
Step 1: Glycine <=> L-Serine. Reaction R00945 (glyA), as in step 4 of module M00975.
Step 2: L-Serine <=> Hydroxypyruvate. Reaction R00588. No gene is listed for this step.
Step 3: Hydroxypyruvate <=> D-Glycerate. D-Glycerate + NAD+ <=> Hydroxypyruvate + NADH + H+ (R01388, EC 1.1.1.29, 1.1.1.81). Catalysed by glycerate dehydrogenase: hprA (BCAL1748); glyoxylate/hydroxypyruvate/2-ketogluconate reductase: BCAL0975, tkrA (BCAL1803), BCAL2895; glyoxylate/hydroxypyruvate reductase: BCAL0632, BCAS0384.
Step 4: D-Glycerate <=> 2-Phospho-D-glycerate. D-Glycerate + ATP <=> 2-Phospho-D-glycerate + ADP (R08572, EC 2.7.1.165). Catalysed by glycerate 2-kinase: glxK (BCAL1181), BCAL1998.
Step 5: 2-Phospho-D-glycerate <=> Phosphoenolpyruvate. Reaction R00658 (eno), as in step 9 of module M00001.
Step 6: Phosphoenolpyruvate <=> Oxaloacetate. Reaction R00345 (BCAL2631), as in step 3 of module M00173.
Step 7: Oxaloacetate <=> (S)-Malate. Reaction R00342 (mdh), as in step 10 of module M00009.
Step 8: (S)-Malate <=> L-Malyl-CoA. Reaction R01256. No gene is listed for this step.
Step 9: L-Malyl-CoA <=> Glyoxylate. Reaction R00473. No gene is listed for this step.
Step 10: Glyoxylate <=> Glycine. Reaction R00588. No gene is listed for this step.
